Aminobenzoate degradation in Delftia acidovorans SPH 1
Subsystem of AGORA2 Delftia acidovorans SPH 1, a genome-scale metabolic model of Delftia acidovorans SPH 1, version 2.01. It holds 3 reactions and 5 genes.

1. 4 hydroxybenzoate carboxy lyase phenol forming
   4-hydroxybenzoate + proton <-> Carbon dioxide + Phenol  (cytosol)
   Genes: g.1274.peg.4248

2. 4-Nitrophenyl phosphate phosphohydrolase, EC 3.1.3.1, 3.1.3.2, 3.1.3.41
   4-nitrophenyl phosphate(2-) + Water -> proton + hydrogenphosphate + 4-Hydroxynitrobenzene, p-Nitrophenol  (cytosol)
   Genes: g.1274.peg.5634 or g.1274.peg.4669 or g.1274.peg.5043

3. Acylamide aminohydrolase, EC 3.5.1.4
   Benzamide + Water -> benzoate + Ammonium  (cytosol)
   Genes: g.1274.peg.2541